L-phenylalanine biosynthesis I in an organism or community that the file does not name
Subsystem of SRR22360822_bin.23 (ParkinsonLab/Chicken_microbiome), a genome-scale metabolic model of an organism or community that the file does not name. It holds 3 reactions and 1 gene.

1. L-Tryptophan:2-oxoglutarate aminotransferase, EC 2.6.1.1, 2.6.1.57, 2.6.1.27
   2-Oxoglutarate + L-Tryptophan <=> L-Glutamate + Indolepyruvate  (cytosol)
   Genes: k141_61894_5162_6283
   KEGG R00684; MetaNetX MNXR104947

2. L-Phenylalanine:2-oxoglutarate aminotransferase, EC 2.6.1.1, 2.6.1.57, 2.6.1.27
   2-Oxoglutarate + L-Phenylalanine <=> L-Glutamate + Phenylpyruvate  (cytosol)
   Genes: k141_61894_5162_6283
   MetaNetX MNXR102631

3. 5-Hydroxy-L-tryptophan:2-oxoglutarate aminotransferase, EC 2.6.1.1, 2.6.1.57, 2.6.1.27
   2-Oxoglutarate + 5-Hydroxy-L-tryptophan <=> L-Glutamate + 5-Hydroxyindolepyruvate  (cytosol)
   Genes: k141_61894_5162_6283
   MetaNetX MNXR107675